Pentose phosphate pathway in Shigella flexneri serotype 5b (strain 8401)
Subsystem of Path2Models BMID000000140721, a genome-scale metabolic model of Shigella flexneri serotype 5b (strain 8401). It holds 32 reactions and 59 genes.
The model assigns no subsystems; reactions are grouped by the KEGG pathway of their KEGG reaction, so a group may be only a fragment of its pathway. Arrows are two-way because the pipeline did not curate directions.

- D-fructofuranose 1,6-bisphosphate(4-) ⇌ D-glyceraldehyde 3-phosphate + glycerone phosphate in the intracellular. D-fructose-1,6-bisphosphate D-glyceraldehyde-3-phosphate-lyase (glycerone-phosphate-forming) (EC 4.1.2.13), encoded by SFV_2152 or SFV_2971 or MetaCyc_GHZM_1440_MONOMER or MetaCyc_GHZM_1571_MONOMER or MetaCyc_GHZM_3614_MONOMER or MetaCyc_GHZM_2148_MONOMER or MetaCyc_GHZM_2967_MONOMER. KEGG R01068, R01070.
- pyruvate + D-glyceraldehyde 3-phosphate ⇌ 2-dehydro-3-deoxy-6-phosphonato-D-gluconate(3-) in the intracellular. 2-dehydro-3-deoxy-D-gluconate-6-phosphate D-glyceraldehyde-3-phosphate-lyase (EC 4.1.2.-, 4.1.2.14), encoded by SFV_1852 or MetaCyc_GHZM_1849_MONOMER. KEGG R05605.
- H(+) + 2-dehydro-3-deoxy-6-phosphonato-D-gluconate(3-) + ADP ⇌ ATP + 2-dehydro-3-deoxy-D-gluconate in the intracellular. ATP:2-dehydro-3-deoxy-D-gluconate 6-phosphotransferase (EC 2.7.1.45), encoded by SFV_3562 or MetaCyc_GHZM_3558_MONOMER. KEGG R01541.
- H2O + 2-dehydro-3-deoxy-6-phosphonato-D-gluconate(3-) ⇌ 6-phosphonatooxy-D-gluconate in the intracellular. 6-Phospho-D-gluconate hydro-lyase(2-dehydro-3-deoxy-6-phospho-D-gluconate-forming) (EC 4.2.1.12), encoded by SFV_1853 or MetaCyc_GHZM_1850_MONOMER. KEGG R02036.
- CO(2) + D-ribulose 5-phosphate(2-) + NADPH ⇌ 6-phosphonatooxy-D-gluconate + NADP(+) in the intracellular. 6-phospho-D-gluconate:NADP+ 2-oxidoreductase (decarboxylating) (EC 1.1.1.-, 1.1.1.44), encoded by SFV_2089 or MetaCyc_GHZM_2085_MONOMER. KEGG R01528.
- H2O + 6-O-phosphono-D-glucono-1,5-lactone ⇌ H(+) + 6-phosphonatooxy-D-gluconate in the intracellular. 6-Phospho-D-glucono-1,5-lactone lactonohydrolase (EC 3.1.1.31), encoded by SFV_0750 or MetaCyc_GHZM_3785_MONOMER or MetaCyc_GHZM_749_MONOMER. KEGG R02035.
- H(+) + 6-phosphonatooxy-D-gluconate + ADP ⇌ ATP + D-gluconate in the intracellular. ATP:D-Gluconate 6-phosphotransferase (EC 2.7.1.12), encoded by SFV_3445 or MetaCyc_GHZM_3441_MONOMER. KEGG R01737.
- H(+) + 2-dehydro-D-gluconate + NADPH ⇌ D-gluconate + NADP(+) in the intracellular. D-gluconate:NADP+ 2-oxidoreductase (EC 1.1.1.215), encoded by SFV_3534. KEGG R01739.
- H(+) + D-gluconate + FAD ⇌ H(+) + FADH2 + 2-dehydro-D-gluconate in the intracellular. D-Gluconate:(acceptor) 2-oxidoreductase (EC 1.1.99.3), encoded by SFV_3534. KEGG R01741.
- H2O + D-glucono-1,5-lactone ⇌ H(+) + D-gluconate in the intracellular. D-Glucono-1,5-lactone lactonohydrolase (EC 3.1.1.17), no gene assigned. KEGG R01519.
- H(+) + 6-O-phosphono-D-glucono-1,5-lactone + NADPH ⇌ NADP(+) + beta-D-glucose 6-phosphate(2-) in the intracellular. D-glucose-6-phosphate:NADP+ 1-oxidoreductase (EC 1.1.1.49), encoded by SFV_1854 or MetaCyc_GHZM_1851_MONOMER. KEGG R00835, R02736.
- alpha-D-glucose 6-phosphate(2-) ⇌ beta-D-glucose 6-phosphate(2-) in the intracellular. alpha-D-Glucose 6-phosphate ketol-isomerase (EC 5.1.3.15, 5.3.1.9), encoded by SFV_4188 or SFV_1435. KEGG R02739.
- H(+) + D-glucono-1,5-lactone + NADPH ⇌ beta-D-glucose + NADP(+) in the intracellular. beta-D-Glucose:NADP+ 1-oxoreductase (EC 1.1.1.119, 1.1.1.47), encoded by MetaCyc_GHZM_114_MONOMER. KEGG R01521.
- H2O + NADP(+) + D-glyceraldehyde 3-phosphate ⇌ 2 H(+) + 3-phospho-D-glycerate + NADPH in the intracellular. D-glyceraldehyde 3-phosphate:NADP+ oxidoreductase (EC 1.2.1.9), encoded by MetaCyc_GHZM_1434_MONOMER or MetaCyc_GHZM_1787_MONOMER. KEGG R01058.
- D-glyceraldehyde 3-phosphate + acetaldehyde ⇌ 2-deoxy-D-ribofuranose 5-phosphate(2-) in the intracellular. 2-deoxy-D-ribose-5-phosphate acetaldehyde-lyase (D-glyceraldehyde-3-phosphate-forming) (EC 4.1.2.4), encoded by SFV_4415 or MetaCyc_GHZM_4411_MONOMER. KEGG R01066.
- H(+) + 2-deoxy-D-ribofuranose 5-phosphate(2-) + ADP ⇌ ATP + Deoxyribose in the intracellular. R02750 (EC 2.7.1.15), encoded by SFV_3747. KEGG R02750.
- 2-deoxy-alpha-D-ribose 1-phosphate(2-) ⇌ 2-deoxy-D-ribofuranose 5-phosphate(2-) in the intracellular. 2-deoxy-D-ribose 1-phosphate 1,5-phosphomutase (EC 5.4.2.7), encoded by SFV_4417 or MetaCyc_GHZM_4413_MONOMER. KEGG R02749.
- sedoheptulose 7-phosphate(2-) + D-glyceraldehyde 3-phosphate ⇌ D-xylulose 5-phosphate(2-) + D-ribose 5-phosphate in the intracellular. Sedoheptulose-7-phosphate:D-glyceraldehyde-3-phosphate glycolaldehyde transferase (EC 2.2.1.1), encoded by SFV_2509 or SFV_2987 or MetaCyc_GHZM_2505_MONOMER or MetaCyc_GHZM_2983_MONOMER. KEGG R01641.
- H(+) + AMP + 5-phosphoribosyl diphosphate ⇌ ATP + D-ribose 5-phosphate in the intracellular. ATP:D-ribose-5-phosphate diphosphotransferase (EC 2.7.6.1), encoded by SFV_1221 or MetaCyc_GHZM_1220_MONOMER. KEGG R01049.
- alpha-D-ribose 1-phosphate(2-) ⇌ D-ribose 5-phosphate in the intracellular. D-Ribose 1,5-phosphomutase (EC 5.4.2.2, 5.4.2.7), encoded by SFV_4417 or SFV_0643 or MetaCyc_GHZM_4413_MONOMER. KEGG R01057.
- H(+) + ADP + D-ribose 5-phosphate ⇌ ATP + beta-D-ribose in the intracellular. ATP:D-ribose 5-phosphotransferase (EC 2.7.1.15), encoded by SFV_3747. KEGG R01051.
- D-ribulose 5-phosphate(2-) ⇌ D-ribose 5-phosphate in the intracellular. D-ribose-5-phosphate aldose-ketose-isomerase (EC 5.3.1.20, 5.3.1.6), encoded by SFV_2961 or MetaCyc_GHZM_2957_MONOMER. KEGG R01056.
- D-xylulose 5-phosphate(2-) ⇌ D-ribulose 5-phosphate(2-) in the intracellular. D-Ribulose-5-phosphate 3-epimerase (EC 5.1.3.1), encoded by SFV_3391 or MetaCyc_GHZM_3387_MONOMER. KEGG R01529.
- D-xylulose 5-phosphate(2-) + D-erythrose 4-phosphate(2-) ⇌ D-glyceraldehyde 3-phosphate + beta-D-fructofuranose 6-phosphate(2-) in the intracellular. D-Fructose 6-phosphate:D-glyceraldehyde-3-phosphate glycolaldehyde transferase (EC 2.2.1.1), encoded by SFV_2509 or SFV_2987 or MetaCyc_GHZM_2505_MONOMER or MetaCyc_GHZM_2983_MONOMER. KEGG R01067, R01830.
- D-erythrose 4-phosphate(2-) + beta-D-fructofuranose 6-phosphate(2-) ⇌ sedoheptulose 7-phosphate(2-) + D-glyceraldehyde 3-phosphate in the intracellular. sedoheptulose-7-phosphate:D-glyceraldehyde-3-phosphate glyceronetransferase (EC 2.2.1.2), encoded by SFV_0007 or SFV_2508 or MetaCyc_GHZM_7_MONOMER or MetaCyc_GHZM_2504_MONOMER. KEGG R01827, R08575.
- H(+) + D-fructofuranose 1,6-bisphosphate(4-) + ADP ⇌ ATP + beta-D-fructofuranose 6-phosphate(2-) in the intracellular. ATP:D-fructose-6-phosphate 1-phosphotransferase (EC 2.7.1.11), encoded by SFV_1498 or SFV_3578 or SFV_3996 or SFV_4259 or MetaCyc_GHZM_1495_MONOMER or MetaCyc_GHZM_3574_MONOMER. KEGG R00756, R04779.
- H2O + D-fructofuranose 1,6-bisphosphate(4-) ⇌ beta-D-fructofuranose 6-phosphate(2-) + phosphate in the intracellular. D-Fructose-1,6-bisphosphate 1-phosphohydrolase (EC 3.1.3.11), encoded by SFV_3996 or SFV_4259 or SFV_1498 or SFV_3578 or MetaCyc_GHZM_3992_MONOMER or MetaCyc_GHZM_4255_MONOMER. KEGG R00762, R04780.
- beta-D-fructofuranose 6-phosphate(2-) ⇌ alpha-D-glucose 6-phosphate(2-) in the intracellular. alpha-D-Glucose 6-phosphate ketol-isomerase (EC 5.3.1.9), encoded by SFV_4188 or MetaCyc_GHZM_4184_MONOMER. KEGG R02740.
- H(+) + AMP + D-fructofuranose 1,6-bisphosphate(4-) ⇌ ADP + beta-D-fructofuranose 6-phosphate(2-) in the intracellular. ADP:D-fructose-6-phosphate 1-phosphotransferase (EC 2.7.1.146), encoded by SFV_1498 or SFV_3578 or SFV_3996 or SFV_4259. KEGG R05805, R09084.
- D-glucono-1,5-lactone + Ubiquinol ⇌ D-glucopyranose + Ubiquinone in the intracellular. D-glucose:ubiquinone oxidoreductase (EC 1.1.5.2), encoded by SFV_0115. KEGG R06620.
- AH2 + D-glucono-1,5-lactone ⇌ D-glucopyranose + an oxidized electron acceptor in the intracellular. D-glucose:acceptor 1-oxidoreductase (EC 1.1.99.10, 1.1.99.35), encoded by SFV_0115 or MetaCyc_GHZM_114_MONOMER. KEGG R00305.
- H(+) + 2-phospho-D-glycerate + ADP ⇌ D-glycerate + ATP in the intracellular. ATP:(R)-glycerate 2-phosphotransferase (EC 2.7.1.165, 2.7.1.31), encoded by MetaCyc_GHZM_3160_MONOMER. KEGG R08572.